Path2Models BMID000000141521: Taurine and hypotaurine metabolism
Organism: Bacillus subtilis subsp. spizizenii (strain TU-B-10)
5 reactions and 10 genes.
The model assigns no subsystems; reactions are grouped by the KEGG pathway of their KEGG reaction, so a group may be only a fragment of its pathway. Arrows are two-way because the pipeline did not curate directions.

reaction | equation | compartment | EC | gene rule | PMID
L-Alanine:NAD+ oxidoreductase (deaminating) | H2O + L-alanine zwitterion + NAD(+) ⇌ H(+) + NADH(2-) + NH4(+) + pyruvate | intracellular | 1.4.1.1 | ald | -
L-glutamate:NAD+ oxidoreductase (deaminating) | H2O + NAD(+) + L-glutamate ⇌ H(+) + NADH(2-) + NH4(+) + 2-oxoglutarate | intracellular | 1.4.1.2, 1.4.1.3, 1.4.1.4 | gudB or rocG or GYO_RS27625 or gltD or gltB or aspB | -
acetyl-CoA:phosphate acetyltransferase | CoA + acetyl phosphate(2-) ⇌ acetyl-CoA(4-) + phosphate | intracellular | 2.3.1.8 | pta | -
(5-L-glutamyl)-peptide:taurine 5-glutamyltransferase | taurine + (5-L-Glutamyl)-peptide ⇌ a peptide + 5-Glutamyl-taurine | intracellular | 2.3.2.2 | ggt or ggt | -
ATP:acetate phosphotransferase | acetyl phosphate(2-) + ADP ⇌ acetate + ATP | intracellular | 2.7.2.1, 2.7.2.15 | GYO_RS36760 | -